One subsystem of AGORA2 Escherichia coli 7 1982, a genome-scale metabolic model of Escherichia coli 7 1982, version 2.01: 13 reactions and 13 genes.

- N6-(1,2-Dicarboxyethyl)-AMP ⇌ AMP + Fumarate in the cytosol. adenylsuccinate lyase (EC 4.3.2.2), encoded by (WP_000423729.1 or BC83_RS15660) or (BC83_RS15660 or WP_000423729.1).
- (S)-2-[5-Amino-1-(5-phospho-D-ribosyl)imidazole-4-carboxamido]succinate ⇌ 5-Amino-1-(5-Phospho-D-ribosyl)imidazole-4-carboxamide + Fumarate in the cytosol. adenylosuccinate lyase (EC 4.3.2.2), encoded by (WP_000423729.1 or BC83_RS15660) or (WP_000423729.1 or BC83_RS15660).
- 10-Formyltetrahydrofolate + 5-Amino-1-(5-Phospho-D-ribosyl)imidazole-4-carboxamide ⇌ 5-Formamido-1-(5-phospho-D-ribosyl)imidazole-4-carboxamide + 5,6,7,8-Tetrahydrofolate in the cytosol. Phosphoribosylaminoimidazolecarboxamide Formyltransferase (EC 2.1.2.3), encoded by 1051348.3.4983_12.peg.
- H2O + IMP ⇌ 5-Formamido-1-(5-phospho-D-ribosyl)imidazole-4-carboxamide in the cytosol. IMP Cyclohydrolase (EC 2.1.2.3, 3.5.4.10), encoded by 1051348.3.4983_12.peg.
- L-glutamine + H2O + 5-Phospho-alpha-D-ribose 1-diphosphate → L-glutamate + Diphosphate + 5-Phospho-beta-D-ribosylamine in the cytosol. Glutamine Phosphoribosyldiphosphate Amidotransferase (EC 2.4.2.14), encoded by 1051348.3.3288.peg.
- ATP + Glycine + 5-Phospho-beta-D-ribosylamine → ADP + N1-(5-Phospho-D-ribosyl)glycinamide + H+ + phosphate in the cytosol. phosphoribosylglycinamide synthetase (EC 6.3.4.13), encoded by 1051348.3.4982.peg.
- 10-Formyltetrahydrofolate + N1-(5-Phospho-D-ribosyl)glycinamide → N2-Formyl-N1-(5-phospho-D-ribosyl)glycinamide + H+ + 5,6,7,8-Tetrahydrofolate in the cytosol. phosphoribosylglycinamide formyltransferase, irreversible (EC 2.1.2.2), encoded by 1051348.3.3472_3.peg.
- ATP + N2-Formyl-N1-(5-phospho-D-ribosyl)glycinamide + L-glutamine + H2O → ADP + 2-(Formamido)-N1-(5-phospho-D-ribosyl)acetamidine + L-glutamate + H+ + phosphate in the cytosol. Phosphoribosylformylglycinamidine Synthase (EC 6.3.5.3), encoded by 1051348.3.132_5_6.peg or 1051348.3.132_5_6.peg.
- ATP + 2-(Formamido)-N1-(5-phospho-D-ribosyl)acetamidine → ADP + 5-amino-1-(5-phospho-D-ribosyl)imidazole + 2 H+ + phosphate in the cytosol. phosphoribosylaminoimidazole synthase (EC 6.3.3.1), encoded by 1051348.3.3471_8.peg.
- 5-amino-1-(5-phospho-D-ribosyl)imidazole + ATP + Bicarbonate → 5-amino-1-(5-phospho-D-ribosyl)imidazole-4-carboxylate + ADP + H+ + phosphate in the cytosol. Phosphoribosylaminoimidazole carboxylase (EC 4.1.1.21), encoded by 1051348.3.966_15.peg.
- 5-amino-1-(5-phospho-D-ribosyl)imidazole-4-carboxylate + L-aspartate + ATP → (S)-2-[5-Amino-1-(5-phospho-D-ribosyl)imidazole-4-carboxamido]succinate + ADP + H+ + phosphate in the cytosol. phosphoribosylaminoimidazolesuccinocarboxamide synthase (EC 6.3.2.6), encoded by 1051348.3.3448_10.peg.
- ATP + Formate + N1-(5-Phospho-D-ribosyl)glycinamide → ADP + N2-Formyl-N1-(5-phospho-D-ribosyl)glycinamide + H+ + phosphate in the cytosol. GAR transformylase-T (EC 2.1.2.-), encoded by WP_000173471.1 or BC83_RS11900.
- ATP + Inosine → ADP + H+ + IMP in the cytosol. Insosine Kinase (EC 2.7.1.73), encoded by BC83_RS19880.

Genes: WP_000423729.1, BC83_RS15660, 1051348.3.4983_12.peg, 1051348.3.966_15.peg, 1051348.3.3472_3.peg, WP_000173471.1, BC83_RS11900, 1051348.3.3288.peg, BC83_RS19880, 1051348.3.4982.peg, 1051348.3.3471_8.peg, 1051348.3.3448_10.peg, 1051348.3.132_5_6.peg

Subsystem: Purine synthesis